D-Glutamine and D-glutamate metabolism in Caulobacter vibrioides CB15
Subsystem of Caulobacter crescentus CB15 (ModelSEED/ProjectNotebooks), a genome-scale metabolic model of Caulobacter vibrioides CB15. It holds 3 reactions and 3 genes.
The model file names no subsystems; reactions are grouped by the subsystem or pathway that their identifiers have in BiGG, VMH, KEGG or MetaCyc, so a group may be only a fragment of its pathway.

reaction | equation | compartment | EC | gene rule | PMID
L-Glutamate racemase | L-Glutamate <=> D-Glutamate | cytosol | 5.1.1.3 | peg_3677 | -
UDP-N-acetylmuramoyl-L-alanine:D-glutamate ligase(ADP-forming) | ATP + UDP-N-acetylmuramoyl-L-alanine + D-Glutamate => UDP-N-acetylmuramoyl-L-alanyl-D-glutamate + Phosphate + ADP + H+ | cytosol | 6.3.2.9 | peg_2539 | -
UDP-N-acetylmuramate:L-alanine ligase (ADP-forming) | ATP + UDP-MurNAc + L-Alanine => UDP-N-acetylmuramoyl-L-alanine + Phosphate + ADP + H+ | cytosol | 6.3.2.8 | peg_2529 | -